Dioxin degradation in Azorhizobium caulinodans (strain ATCC 43989 / DSM 5975 / ORS 571)
Subsystem of Path2Models BMID000000140621, a genome-scale metabolic model of Azorhizobium caulinodans (strain ATCC 43989 / DSM 5975 / ORS 571). It holds 10 reactions and 15 genes.
The model assigns no subsystems; reactions are grouped by the KEGG pathway of their KEGG reaction, so a group may be only a fragment of its pathway. Arrows are two-way because the pipeline did not curate directions.

1. 2,3-Dihydroxy-4'-chlorobiphenyl:oxygen 1,2-oxidoreductase (decyclizing), EC 1.13.11.39
   H(+) + 2-Hydroxy-6-oxo-6-(4'-chlorophenyl)-hexa-2,4-dienoate <=> dioxygen + 4'-chlorobiphenyl-2,3-diol  (intracellular)
   Genes: AZC_2880
   KEGG R05245

2. salicylate,NADH:oxygen oxidoreductase (1-hydroxylating, decarboxylating), EC 1.14.13.1
   2 H(+) + NADH(2-) + salicylate + dioxygen <=> CO(2) + catechol + H2O + NAD(+)  (intracellular)
   Genes: AZC_3543 or MetaCyc_GJF3_3582_MONOMER
   KEGG R00818

3. acetaldehyde:NAD+ oxidoreductase (CoA-acetylating), EC 1.2.1.10
   H(+) + NADH(2-) + acetyl-CoA(4-) <=> CoA + acetaldehyde + NAD(+)  (intracellular)
   Genes: MetaCyc_GJF3_774_MONOMER or MetaCyc_GJF3_1813_MONOMER or MetaCyc_GJF3_1942_MONOMER or MetaCyc_GJF3_2062_MONOMER or MetaCyc_GJF3_2668_MONOMER or MetaCyc_GJF3_4226_MONOMER
   KEGG R00228

4. 4-hydroxy-2-oxopentanoate pyruvate-lyase (acetaldehyde-forming), EC 4.1.3.39
   pyruvate + acetaldehyde <=> 4-hydroxy-2-oxopentanoate  (intracellular)
   Genes: MetaCyc_GJF3_558_MONOMER
   KEGG R00750

5. R02601, EC 4.2.1.-, 4.2.1.80
   H2O + 2-Hydroxy-2,4-pentadienoate <=> 4-hydroxy-2-oxopentanoate  (intracellular)
   Genes: MetaCyc_GJF3_778_MONOMER or MetaCyc_GJF3_1653_MONOMER or MetaCyc_GJF3_2331_MONOMER
   KEGG R02601

6. Biphenyl-2,3-diol:oxygen 1,2-oxidoreductase (decyclizing), EC 1.13.11.39
   H(+) + 2,6-Dioxo-6-phenylhexa-3-enoate <=> biphenyl-2,3-diol + dioxygen  (intracellular)
   Genes: AZC_2880 or MetaCyc_GJF3_2915_MONOMER
   KEGG R03462

7. 9H-carbazole,NADPH:oxygen oxidoreductase (2,3-hydroxylating), EC 1.14.12.22
   H(+) + 9H-carbazole + dioxygen + NADPH <=> 2'-aminobiphenyl-2,3-diol + NADP(+)  (intracellular)
   KEGG R09512

8. R05415, EC 1.13.11.-, 1.13.11.39
   H(+) + 2-Hydroxy-6-oxo-(2'-aminophenyl)-hexa-2,4-dienoate <=> 2'-aminobiphenyl-2,3-diol + dioxygen  (intracellular)
   Genes: MetaCyc_GJF3_2915_MONOMER
   KEGG R05415

9. 2-hydroxy-6-oxo-(2'-aminophenyl)-hexa-2,4-dienoate benzoylhydrolase, EC 3.7.1.-, 3.7.1.13
   H2O + 2-Hydroxy-6-oxo-(2'-aminophenyl)-hexa-2,4-dienoate <=> H(+) + anthranilate + 2-Hydroxy-2,4-pentadienoate  (intracellular)
   KEGG R05365

10. R03966, EC 5.3.2.-, 5.3.2.6
   (3E)-2-oxohex-3-enedioate <=> (3E)-2-oxohex-3-enedioate  (intracellular)
   Genes: AZC_0452
   KEGG R03966

Genes: AZC_0452, AZC_2880, AZC_3543, MetaCyc_GJF3_3582_MONOMER, MetaCyc_GJF3_2915_MONOMER, MetaCyc_GJF3_774_MONOMER, MetaCyc_GJF3_1813_MONOMER, MetaCyc_GJF3_1942_MONOMER, MetaCyc_GJF3_2062_MONOMER, MetaCyc_GJF3_2668_MONOMER, MetaCyc_GJF3_4226_MONOMER, MetaCyc_GJF3_778_MONOMER, MetaCyc_GJF3_1653_MONOMER, MetaCyc_GJF3_2331_MONOMER, MetaCyc_GJF3_558_MONOMER